Path2Models BMID000000141096: Novobiocin biosynthesis
Organism: Acinetobacter baumannii (strain AB0057)
2 reactions and 4 genes.
The model assigns no subsystems; reactions are grouped by the KEGG pathway of their KEGG reaction, so a group may be only a fragment of its pathway. Arrows are two-way because the pipeline did not curate directions.

1. L-tyrosine:2-oxoglutarate aminotransferase, EC 2.6.1.1, 2.6.1.5, 2.6.1.57, 2.6.1.9
   2-oxoglutarate + L-tyrosine zwitterion <-> 3-(4-hydroxyphenyl)pyruvate + L-glutamate  (intracellular)
   Genes: AB57_2951 or AB57_0737 or AB57_0120
   KEGG R00734

2. Prephenate:NAD+ oxidoreductase(decarboxylating), EC 1.3.1.12, 1.3.1.43, 1.3.1.52
   prephenate + NAD(+) <-> NADH(2-) + CO(2) + 3-(4-hydroxyphenyl)pyruvate  (intracellular)
   Genes: AB57_2630
   KEGG R01728